One subsystem of P1_F2 (Mvgnu/glyclact), a genome-scale metabolic model of an organism or community that the file does not name: 23 reactions and 30 genes.
The model file names no subsystems; reactions are grouped by the subsystem or pathway that their identifiers have in BiGG, VMH, KEGG or MetaCyc, so a group may be only a fragment of its pathway.

- H2O + 2 Phenylacetamide -> Ammonium + Phenylacetic acid in the cytosol. Amidase (EC 3.5.1.11, 3.5.1.4), encoded by HKFHAEKI_02390.
- D-Erythrose 4-phosphate + H2O + Phosphoenolpyruvate -> 2-Dehydro-3-deoxy-D-arabino-heptonate 7-phosphate + Phosphate in the cytosol. 3-deoxy-D-arabino-heptulosonate 7-phosphate synthetase (EC 2.5.1.54), encoded by HKFHAEKI_01340 or HKFHAEKI_02224 or HKFHAEKI_04665.
- 2-Dehydro-3-deoxy-D-arabino-heptonate 7-phosphate -> 3-Dehydroquinate + Phosphate in the cytosol. 3-dehydroquinate synthase (EC 4.2.3.4), encoded by HKFHAEKI_02983 or HKFHAEKI_03317.
- 3-Dehydroquinate -> 3-Dehydroshikimate + H2O in the cytosol. 3-dehydroquinate dehydratase, irreversible (EC 4.2.1.10), encoded by HKFHAEKI_01710 or HKFHAEKI_04052 or HKFHAEKI_04655.
- 3-Dehydroshikimate + H+ + NADPH <-> NADP+ + Shikimate in the cytosol. Shikimate dehydrogenase (EC 1.1.1.25, 1.1.1.282), encoded by HKFHAEKI_04823.
- ATP + Shikimate -> ADP + H+ + Shikimate 5-phosphate in the cytosol. Shikimate kinase (EC 2.7.1.71), encoded by HKFHAEKI_02500 or HKFHAEKI_02983 or HKFHAEKI_03316.
- Phosphoenolpyruvate + Shikimate 5-phosphate <-> 5-O-(1-Carboxyvinyl)-3-phosphoshikimate + Phosphate in the cytosol. 3-phosphoshikimate 1-carboxyvinyltransferase (EC 2.5.1.19), encoded by HKFHAEKI_01114.
- 5-O-(1-Carboxyvinyl)-3-phosphoshikimate -> Chorismate + Phosphate in the cytosol. Chorismate synthase (EC 4.2.3.5), encoded by HKFHAEKI_00025.
- Chorismate + L-Glutamine -> Anthranilate + L-Glutamate + H+ + Pyruvate in the cytosol. Anthranilate synthase (EC 4.1.3.27), encoded by HKFHAEKI_01252 or (HKFHAEKI_03438 and HKFHAEKI_03439).
- Anthranilate + 5-Phospho-alpha-D-ribose 1-diphosphate -> Diphosphate + N-(5-Phospho-D-ribosyl)anthranilate in the cytosol. Anthranilate phosphoribosyltransferase (EC 2.4.2.18), encoded by HKFHAEKI_01252 or HKFHAEKI_03438.
- N-(5-Phospho-D-ribosyl)anthranilate -> 1-(2-Carboxyphenylamino)-1-deoxy-D-ribulose 5-phosphate in the cytosol. Phosphoribosylanthranilate isomerase (irreversible) (EC 5.3.1.24), encoded by HKFHAEKI_03437.
- 1-(2-Carboxyphenylamino)-1-deoxy-D-ribulose 5-phosphate + H+ -> C'-(3-Indolyl)-glycerol 3-phosphate + CO2 + H2O in the cytosol. Indole-3-glycerol-phosphate synthase (EC 4.1.1.48), encoded by HKFHAEKI_03437.
- C'-(3-Indolyl)-glycerol 3-phosphate + L-Serine -> Glyceraldehyde 3-phosphate + H2O + L-Tryptophan in the cytosol. Tryptophan synthase (indoleglycerol phosphate) (EC 4.2.1.20), encoded by HKFHAEKI_03436 or (HKFHAEKI_03435 and HKFHAEKI_03436).
- C'-(3-Indolyl)-glycerol 3-phosphate -> Glyceraldehyde 3-phosphate + Indole in the cytosol. Tryptophan synthase (indoleglycerol phosphate) (EC 4.1.2.8, 4.2.1.20), encoded by HKFHAEKI_03436 or (HKFHAEKI_03435 and HKFHAEKI_03436).
- Indole + L-Serine -> H2O + L-Tryptophan in the cytosol. Tryptophan synthase (indole) (EC 4.2.1.122, 4.2.1.20), encoded by HKFHAEKI_03436 or (HKFHAEKI_03435 and HKFHAEKI_03436).
- 2-Oxoglutarate + L-Phenylalanine <-> L-Glutamate + Phenylpyruvate in the cytosol. Phenylalanine transaminase (EC 2.6.1.1, 2.6.1.5, 2.6.1.57, 2.6.1.9), encoded by HKFHAEKI_01095 or HKFHAEKI_03657 or HKFHAEKI_04136 or HKFHAEKI_04647.
- 2-Oxoglutarate + L-Tyrosine <-> 3-(4-Hydroxyphenyl)pyruvate + L-Glutamate in the cytosol. Tyrosine transaminase (EC 2.6.1.1, 2.6.1.5, 2.6.1.57, 2.6.1.9), encoded by HKFHAEKI_01095 or HKFHAEKI_03657 or HKFHAEKI_04136 or HKFHAEKI_04647.
- Chorismate -> Prephenate in the cytosol. Chorismate mutase (EC 5.4.99.5), encoded by HKFHAEKI_03592 or HKFHAEKI_04662 or HKFHAEKI_04664.
- NAD+ + Prephenate -> 3-(4-Hydroxyphenyl)pyruvate + CO2 + NADH in the cytosol. Prephenate dehydrogenase (EC 1.3.1.12), encoded by HKFHAEKI_04664.
- H+ + Prephenate -> CO2 + H2O + Phenylpyruvate in the cytosol. Prephenate dehydratase (EC 4.2.1.51, 4.2.1.91), encoded by HKFHAEKI_04662.
- H+ + Indolepyruvate <-> CO2 + Indole 3 acetaldehyde in the cytosol. Indole 3 pyruvate decarboxylase (EC 4.1.1.43, 4.1.1.74), encoded by HKFHAEKI_00007.
- H2O + Indole 3 acetaldehyde + NADP+ -> 2 H+ + Indole 3 acetate + NADPH in the cytosol. Aldehyde dehydrogenase  indole 3 acetaldehyde  NADP (EC 1.2.1.5), encoded by HKFHAEKI_01900.
- H2O + Phosphotyrosine -> Phosphate + L-Tyrosine in the periplasm. Phospho-L-tyrosine phosphatase (periplasmic), encoded by HKFHAEKI_04135.

Genes: HKFHAEKI_01900, HKFHAEKI_02390, HKFHAEKI_01252, HKFHAEKI_03438, HKFHAEKI_03439, HKFHAEKI_03592, HKFHAEKI_04662, HKFHAEKI_04664, HKFHAEKI_00025, HKFHAEKI_01340, HKFHAEKI_02224, HKFHAEKI_04665, HKFHAEKI_02983, HKFHAEKI_03317, HKFHAEKI_01710, HKFHAEKI_04052, HKFHAEKI_04655, HKFHAEKI_03437, HKFHAEKI_00007, HKFHAEKI_01095, HKFHAEKI_03657, HKFHAEKI_04136, HKFHAEKI_04647, HKFHAEKI_01114, HKFHAEKI_04823, HKFHAEKI_02500, HKFHAEKI_03316, HKFHAEKI_03436, HKFHAEKI_03435, HKFHAEKI_04135

Subsystem: Tyrosine, Tryptophan, and Phenylalanine Metabolism